ModelinRefCondition_e4p (SystemsBioinformatics/cbmpy): Fructose and mannose metabolism
Organism: an organism or community that the file does not name
3 reactions.
The model file names no subsystems; reactions are grouped by the subsystem or pathway that their identifiers have in BiGG, VMH, KEGG or MetaCyc, so a group may be only a fragment of its pathway.

reaction | equation | compartment | EC | gene rule | PMID
GDP-L-fucose synthase | H+ + NADPH + GDP-4-dehydro-6-deoxy-D-mannose => NADP+ + GDP-L-fucose | cytosol | 1.1.1.271 | - | -
D-Fructose 1-phosphate D-glyceraldehyde-3-phosphate-lyase | D-Fructose 1-phosphate <=> D-Glyceraldehyde + Dihydroxyacetone phosphate | cytosol | 4.1.2.13 | - | -
mannose-1-phosphate guanylyltransferase | H+ + GTP + D-Mannose 1-phosphate => Diphosphate + GDP-D-mannose | cytosol | 2.7.7.13 | - | -